Biosynthesis of various plant secondary metabolites - Wolbachia endosymbiont of Liriomyza huidobrensis wLhui
KEGG pathway wenl00999
Organism: Wolbachia endosymbiont of Liriomyza huidobrensis wLhui (Prokaryotes > Bacteria > Alphaproteobacteria > Rickettsiales)
Derived from the reference map by orthology, which does not show that the pathway is active here.
Only part of this genome's gene assignments is listed here.
Class: Metabolism > Biosynthesis of other secondary metabolites

## Reactions
* L-Methionine => S-Adenosyl-L-methionine. Orthophosphate + Diphosphate + S-Adenosyl-L-methionine <=> ATP + L-Methionine + H2O (R00177, EC 2.5.1.6). Catalysed by S-adenosylmethionine synthetase: metK (ACFDSB_05735).
